Arginine and proline metabolism in an organism or community that the file does not name
Subsystem of ModelinRefCondition_pgp182_9_12_c (bgoli/cbmpy-dev), a genome-scale metabolic model of an organism or community that the file does not name. It holds 34 reactions.
The model file names no subsystems; reactions are grouped by the subsystem or pathway that their identifiers have in BiGG, VMH, KEGG or MetaCyc, so a group may be only a fragment of its pathway.

- 2 H+ + NADPH + L-1-Pyrroline-3-hydroxy-5-carboxylate <-> NADP+ + trans-4-Hydroxy-L-proline in the cytosol. L-hydroxyproline reductase (NADP) (EC 1.5.1.12, 1.5.1.2), no gene assigned.
- 2 H+ + NADH + L-1-Pyrroline-3-hydroxy-5-carboxylate <-> NAD+ + trans-4-Hydroxy-L-proline in the cytosol. L-hydroxyproline reductase (NAD) (EC 1.5.1.12, 1.5.1.2), no gene assigned.
- O2 + L-Proline + 2-Oxoglutarate <-> Succinate + CO2 + trans-4-Hydroxy-L-proline in the cytosol. L-Proline,2-oxoglutarate:oxygen oxidoreductase (4-hydroxylating) (ER) (EC 1.14.11, 1.14.11.2), no gene assigned.
- ATP + CO2 + Ammonium -> ADP + 2 H+ + Carbamoyl phosphate in the cytosol. Carbamate kinase, no gene assigned.
- Carbamoyl phosphate + Ornithine <-> H+ + Phosphate + L-Citrulline in the cytosol. ornithine carbamoyltransferase (EC 2.1.3.3), no gene assigned.
- ATP + L-Aspartate + L-Citrulline -> H+ + Diphosphate + AMP + N(omega)-(L-Arginino)succinate in the cytosol. argininosuccinate synthase (EC 6.3.4.5), no gene assigned.
- N(omega)-(L-Arginino)succinate <-> Fumarate + L-Arginine in the cytosol. argininosuccinate lyase (EC 4.3.2.1), no gene assigned.
- H+ + L-Arginine -> CO2 + Agmatine in the cytosol. arginine decarboxylase (EC 4.1.1.19), no gene assigned.
- H2O + Agmatine -> Putrescine + Urea in the cytosol. agmatinase (EC 3.5.3.11), no gene assigned.
- Putrescine + S-Adenosylmethioninamine -> H+ + 5-Methylthioadenosine + Spermidine in the cytosol. spermidine synthase (EC 2.5.1.16), no gene assigned.
- Phosphate + 5-Methylthioadenosine -> Adenine + 5-Methylthio-5-deoxy-D-ribose 1-phosphate in the cytosol. 5'-methylthioadenosine phosphorylase (EC 2.4.2.28), no gene assigned.
- 5-Methylthio-5-deoxy-D-ribose 1-phosphate -> 5-Methylthio-5-deoxy-D-ribulose 1-phosphate in the cytosol. 5-methylthioribose-1-phosphate isomerase (EC 5.3.1.23), no gene assigned.
- H2O + 4-Guanidinobutanamide -> Ammonium + 4-Guanidinobutanoate in the cytosol. amidase (EC 3.5.1.4), no gene assigned.
- 4-Guanidinobutanal + NAD+ + H2O <-> 4-Guanidinobutanoate + NADH + H+ in the cytosol. 4 Guanidinobutanoate (EC 1.2.1.54), no gene assigned.
- 4-Guanidinobutanoate + H2O -> 4-Aminobutanoate + Urea in the cytosol. 4-Guanidinobutanoate amidinohydrolase (EC 3.5.3.7), no gene assigned.
- 4-Aminobutanoate + 2-Oxoglutarate -> L-Glutamate + Succinic semialdehyde in the cytosol. 4-aminobutyrate transaminase (EC 2.6.1.19), no gene assigned.
- Acetyl-CoA + L-Glutamate -> H+ + N-Acetyl-L-glutamate + CoA in the cytosol. N-acetylglutamate synthase (EC 2.3.1.1), no gene assigned.
- ATP + N-Acetyl-L-glutamate -> ADP + N-Acetyl-L-glutamyl 5-phosphate in the cytosol. acetylglutamate kinase (EC 2.7.2.8), no gene assigned.
- NADP+ + Phosphate + N-Acetyl-L-glutamate 5-semialdehyde <-> H+ + NADPH + N-Acetyl-L-glutamyl 5-phosphate in the cytosol. N-acetyl-g-glutamyl-phosphate reductase (EC 1.2.1.38), no gene assigned.
- N2-Acetyl-L-ornithine + 2-Oxoglutarate <-> L-Glutamate + N-Acetyl-L-glutamate 5-semialdehyde in the cytosol. acetylornithine transaminase (EC 2.6.1.11), no gene assigned.
- ATP + L-Glutamate -> ADP + L-Glutamate 5-phosphate in the cytosol. glutamate 5-kinase (EC 2.7.2.11), no gene assigned.
- H+ + NADPH + L-Glutamate 5-phosphate -> NADP+ + Phosphate + L-Glutamate 5-semialdehyde in the cytosol. glutamate-5-semialdehyde dehydrogenase (EC 1.2.1.41), no gene assigned.
- L-Glutamate 5-semialdehyde -> H+ + H2O + 1-Pyrroline-5-carboxylate in the cytosol. L-glutamate 5-semialdehyde dehydratase (spontaneous), no gene assigned.
- 2 H+ + NADPH + 1-Pyrroline-5-carboxylate -> NADP+ + L-Proline in the cytosol. pyrroline-5-carboxylate reductase(nadph) (EC 1.5.1.2), no gene assigned.
- FAD [cytosol] + L-Proline [cytosol] -> H+ [cytosol] + FADH2 [extracellular space] + 1-Pyrroline-5-carboxylate [cytosol]. Proline dehydrogenase (EC 1.5.-.-, 1.5.99.8), no gene assigned.
- NAD+ + 2 H2O + 1-Pyrroline-5-carboxylate -> H+ + NADH + L-Glutamate in the cytosol. 1-pyrroline-5-carboxylate dehydrogenase (EC 1.2.1.88, 1.5.1.12), no gene assigned.
- 2 H+ + NADH + 1-Pyrroline-5-carboxylate -> NAD+ + L-Proline in the cytosol. pyrroline-5-carboxylate reductase(nadh) (EC 1.5.1.2, 1.5.99.8), no gene assigned.
- NAD+ + H2O + N4-Acetylaminobutanal -> 2 H+ + NADH + 4-Acetamidobutanoate in the cytosol. N4-Acetylaminobutanal_NAD+ oxidoreductase (EC 1.2.1.3), no gene assigned.
- 2-Oxoglutarate + Ornithine -> L-Glutamate + L-Glutamate 5-semialdehyde in the cytosol. ornithine transaminase (EC 2.6.1.13), no gene assigned.
- NAD+ + H2O + 4-Aminobutanal -> 2 H+ + NADH + 4-Aminobutanoate in the cytosol. Aminobutyraldehyde dehydrogenase (EC 1.2.1.-, 1.2.1.19, 1.2.1.3), no gene assigned.
- H+ + S-Adenosyl-L-methionine -> CO2 + S-Adenosylmethioninamine in the cytosol. adenosylmethionine decarboxylase (EC 4.1.1.50), no gene assigned.
- 2 ATP + H2O + Bicarbonate + L-Glutamine -> 2 ADP + 2 H+ + Phosphate + L-Glutamate + Carbamoyl phosphate in the cytosol. carbamoyl-phosphate synthase (glutamine-hydrolysing) (EC 6.3.5.5), no gene assigned.
- NAD+ + 2 H2O + L-1-Pyrroline-3-hydroxy-5-carboxylate -> H+ + NADH + L-erythro-4-Hydroxyglutamate in the cytosol. L-1-pyrroline-3-hydroxy-5-carboxylate dehydrogenase (EC 1.2.1.88, 1.5.1, 1.5.1.12), no gene assigned.
- 2-Oxoglutarate + L-erythro-4-Hydroxyglutamate -> L-Glutamate + 4-Hydroxy-2-oxoglutarate in the cytosol. L-erythro-4-Hydroxyglutamate_2-oxoglutarate aminotransferase (EC 2.6.1.23), no gene assigned.